Pathway: Streptomycin biosynthesis - kgo
KEGG pathway kgo00521
Organism: kgo
Projected from a reference pathway through KEGG orthologs, so not all of it need apply to this organism.
Class: Metabolism > Biosynthesis of other secondary metabolites

Streptomycin is an aminocyclitol-aminoglycoside antibiotic produced by Streptomyces griseus. Streptomycin consists of aminocyclitol (streptidine), 6-deoxyhexose (streptose), and N-methyl-L-glucosamine moieties, which are formed by independent biosynthetic pathways. All of the moieties are derived from D-glucose. The streptidine moiety is synthesized via myo-inositol, which is then oxidized at C-1 and transaminated to give scyllo-inosamine. After phosphorylation, the compound is transamidinated by arginine. The same procedure is repeated at the C-3 position. The streptose moiety is made from D-glucose via a dTDP-glucose pathway. The exact biosynthetic route for the N-methyl-L-glucosamine moiety is unknown, though the biosynthetic gene cluster have been proposed.

Reactions
  dTDP-glucose => dTDP-4-oxo-6-deoxy-D-glucose. dTDP-glucose <=> dTDP-4-oxo-6-deoxy-D-glucose + H2O (R06513, EC 4.2.1.46). Catalysed by dTDP-glucose 4,6-dehydratase: CEW81_23955, rfbB (CEW81_08810).
  1D-myo-Inositol 3-phosphate => myo-Inositol. 1D-myo-Inositol 3-phosphate + H2O <=> myo-Inositol + Orthophosphate (R01187, EC 3.1.3.25). Catalysed by myo-inositol-1(or 4)-monophosphatase: CEW81_06380.
  D-Glucose => D-Glucose 6-phosphate. ATP + D-Glucose <=> ADP + D-Glucose 6-phosphate (R00299, EC 2.7.1.2). Catalysed by glucokinase: CEW81_07065.

Compounds on the reference map, across all species
D-Glucose; D-Glucose 6-phosphate; D-Glucose 1-phosphate; myo-Inositol; Streptomycin; dTDP-4-dehydro-beta-L-rhamnose; 2,4,6/3,5-Pentahydroxycyclohexanone; dTDP-glucose; Streptidine 6-phosphate; Streptomycin 6-phosphate; 1-Amino-1-deoxy-scyllo-inositol; Dihydrostreptomycin 6-phosphate; 1-Amino-1-deoxy-scyllo-inositol 4-phosphate; 1-Guanidino-1-deoxy-scyllo-inositol 4-phosphate; 1D-1-Guanidino-3-amino-1,3-dideoxy-scyllo-inositol; dTDP-L-rhamnose; dTDP-L-dihydrostreptose; 1D-myo-Inositol 3-phosphate; 1-Guanidino-1-deoxy-scyllo-inositol; 1D-1-Guanidino-1-deoxy-3-dehydro-scyllo-inositol; O-(1->4)-alpha-L-Dihydrostreptosyl-streptidine 6-phosphate; NDP-N-methyl-L-glucosamine; N1-Amidinostreptamine 6-phosphate; dTDP-4-oxo-6-deoxy-D-glucose
